Xenobiotics metabolism in Helicobacter pylori GAM265BSii
Subsystem of AGORA2 Helicobacter pylori GAM265BSii, a genome-scale metabolic model of Helicobacter pylori GAM265BSii, version 2.01. It holds 23 reactions and 12 genes.
Reactions are grouped by the subsystem they have in other AGORA2 strains.

1. alcophosphamide:NAD+ oxidoreductase
   Aldophosphamide + H+ + NADH <=> Alcophosphamide + NAD+  (cytoplasm)
   Genes: HMPREF1421_RS10020 or HMPREF1421_RS03360

2. 2-carboxybenzaldehyde dehydrogenase
   H2O + NAD+ + o-Formylbenzoic acid <=> 2 H+ + NADH + Phthalate  (cytoplasm)
   Genes: WP_001958526.1 or HMPREF1421_RS08670

3. 2-chloro-2,5-dihydro-5-oxofuran-2-acetate lyase
   H+ + 2,3,5-Trichloro-cis,cis-muconate <=> Hydrochloric Acid + 2,5-Dichloro-carboxymethylenebut-2-en-4-olide  (cytoplasm)
   Genes: WP_001958571.1

4. 3-Chloro-cis,cis-muconate cycloisomerisation
   3-Chloro-cis,cis-muconate + H+ <=> Hydrochloric Acid + 4-Carboxymethylenebut-2-en-4-olide  (cytoplasm)
   Genes: WP_001958571.1

5. 2,5-Dichloro-cis,cis-muconate synthase
   Hydrochloric Acid + trans-2-Chlorodienelactone <=> 2,5-Dichloro-cis,cis-muconate + H+  (cytoplasm)
   Genes: WP_001958571.1

6. cis-3-Chloro-2-propene-1-ol:NAD+ oxidoreductase
   cis-3-Chloro-2-propene-1-ol + NAD+ <=> cis-3-Chloroallyl aldehyde + H+ + NADH  (cytoplasm)
   Genes: HMPREF1421_RS10020 or HMPREF1421_RS03360

7. 5-deoxy-5-fluorocytidine aminohydrolase
   5-Deoxy-5-fluorocytidine + H2O + H+ <=> 5-Deoxy-5-fluorouridine + Ammonium  (cytoplasm)
   Genes: HMPREF1421_RS09315

8. formaldehyde:NAD+ oxidoreductase (mycothiol-formylating)
   formaldehyde + Mycothiol + NAD+ <=> H+ + NADH + S-Formylmycothiol  (cytoplasm)
   Genes: WP_001958526.1 or HMPREF1421_RS08670

9. 5-fluoromuconolactone lyase (decyclizing)
   2-Fluoro-cis,cis-muconate + H+ <=> 5-Fluoromuconolactone  (cytoplasm)
   Genes: WP_001958571.1

10. 5-fluorouridine monophosphate:diphosphate phospho-alpha-D-ribosyl-transferase
   5-Fluorouracil + H+ + 5-Phospho-alpha-D-ribose 1-diphosphate <=> 5-Fluorouridine monophosphate + Diphosphate  (cytoplasm)
   Genes: WP_025452874.1

11. ATP:guanidinoethyyl-methyl-phosphate phosphotransferase
   ATP + Guanidinoethyl methyl phosphate <=> ADP + H+ + N-Phosphoguanidinoethyl methyl phosphate  (cytoplasm)
   Genes: HMPREF1421_RS07235

12. Trichloroethanol:NAD+ Oxidoreductase, EC 1.1.1.1
   Chloral Hydrate + H+ + NADH => Trichloroethanol + H2O + NAD+  (cytoplasm)
   Genes: HMPREF1421_RS03360 or HMPREF1421_RS10020
   KEGG R07105

13. 4-Hydroxymethylsalicylaldehyde: NAD+ Oxidoreductase
   2-Hydroxy-4-hydroxymethyl-benzaldehyde + H2O + NAD+ <=> 4-Hydroxymethylsalicylate + 2 H+ + NADH  (cytoplasm)
   Genes: HMPREF1421_RS08670 or WP_001958526.1

14. 1-Hydroxy-2-naphthaldehyde: NAD+ Oxidoreductase
   1-Hydroxy-2-naphthaldehyde + H2O + NAD+ <=> 1-Hydroxy-2-naphthoate + 2 H+ + NADH  (cytoplasm)
   Genes: WP_001958526.1 or HMPREF1421_RS08670

15. 4-hydroxy-5-phenyltetrahydro-1,3-oxazin-2-one:NAD+ oxidoreductase
   4-Hydroxy-5-phenyltetrahydro-1,3-oxazin-2-one + NAD+ <=> 5-Phenyl-1,3-oxazinane-2,4-dione + H+ + NADH  (cytoplasm)
   Genes: HMPREF1421_RS03360 or HMPREF1421_RS10020

16. ATP:5-methyldeoxycytidine-5-phosphate phosphotransferase
   ATP + Deoxy-5-methylcytidylate <=> 5-Methyldeoxycytidine diphosphate + ADP  (cytoplasm)
   Genes: WP_001148063.1

17. 3-Methylsalicylaldehyde: NAD+ Oxidoreductase
   H2O + 2-Hydroxy-3-methylbenzaldehyde + NAD+ <=> 3-Methylsalicylate + 2 H+ + NADH  (cytoplasm)
   Genes: HMPREF1421_RS08670 or WP_001958526.1

18. 1-Naphthaldehyde: NAD+ Oxidoreductase
   1-Naphthaldehyde + H2O + NAD+ <=> alpha-Naphthoic acid + 2 H+ + NADH  (cytoplasm)
   Genes: HMPREF1421_RS08670 or WP_001958526.1

19. 2-Naphthaldehyde: NAD+ Oxidoreductase
   2-Naphthaldehyde + H2O + NAD+ <=> beta-Naphthoic acid + 2 H+ + NADH  (cytoplasm)
   Genes: HMPREF1421_RS08670 or WP_001958526.1

20. 2-phenyl-1,3-propanediol monocarbamate:NAD+ oxidoreductase
   2-Phenyl-1,3-propanediol monocarbamate + NAD+ <=> 3-Carbamoyl-2-phenylpropionaldehyde + H+ + NADH  (cytoplasm)
   Genes: HMPREF1421_RS10020 or HMPREF1421_RS03360

21. trans-3-Chloro-2-propene-1-ol:NAD+ oxidoreductase
   NAD+ + trans-3-Chloro-2-propene-1-ol <=> H+ + NADH + trans-3-Chloroallyl aldehyde  (cytoplasm)
   Genes: HMPREF1421_RS03360 or HMPREF1421_RS10020

22. 6-thioinosine 5-monophosphate:NAD+ oxidoreductase
   6-Thioinosine 5-monophosphate + H2O + NAD+ <=> 6-Thioxanthine 5-monophosphate + H+ + NADH  (cytoplasm)
   Genes: WP_001958071.1

23. ATP:viomycin O-phosphotransferase
   ATP + Viomycin <=> ADP + H+ + O-Phosphoviomycin  (cytoplasm)
   Genes: HMPREF1421_RS03290 or WP_001957699.1

Genes: HMPREF1421_RS10020, HMPREF1421_RS03360, WP_001958526.1, HMPREF1421_RS08670, WP_001958571.1, HMPREF1421_RS09315, WP_025452874.1, HMPREF1421_RS07235, WP_001148063.1, WP_001958071.1, HMPREF1421_RS03290, WP_001957699.1